AGORA2 Cutibacterium acnes HL013PA2: Citric acid cycle
Organism: Cutibacterium acnes HL013PA2
21 reactions and 25 genes.

reaction | equation | compartment | EC | gene rule | PMID
ACONTa: aconitase (half-reaction A, Citrate hydro-lyase) | Citrate ⇌ cis-Aconitate + H2O | cytosol | 4.2.1.3 | (WP_002515680.1 or HMPREF9568_RS01585) and unknown gene | -
ACONTb: aconitase (half-reaction B, Isocitrate hydro-lyase) | cis-Aconitate + H2O ⇌ Isocitrate | cytosol | 4.2.1.3 | unknown gene and (WP_002515680.1 or HMPREF9568_RS01585) | -
ICDHy: Isocitrate Dehydrogenase (NADP) | Isocitrate + NADP+ → 2-Oxoglutarate + CO2 + NADPH | cytosol | 1.1.1.42 | 765070.3.362_10.peg or 765070.3.362_10.peg | -
OOR2r: 2-oxoglutarate synthase (rev) | CO2 + Reduced ferredoxin + Succinyl-CoA ⇌ 2-Oxoglutarate + CoA + Oxidized ferredoxin + H+ | cytosol | 1.2.7.3 | 765070.3.527_14.peg or 765070.3.528_15.peg | -
r0163c: 2-oxoglutarate dehydrogenase | 2-Oxoglutarate + H+ + Thiamine diphosphate → 3-Carboxy-1-hydroxypropyl-ThPP + CO2 | cytosol | 1.2.4.2 | 765070.3.1868_11.peg | -
3CARLPDH: 3-Carboxy-1-hydroxypropyl-ThPP:lipoamide | 3-Carboxy-1-hydroxypropyl-ThPP + lipoamide ⇌ S-Succinyldihydrolipoamide + Thiamine diphosphate | cytosol | 1.2.4.2 | 765070.3.1868_11.peg | -
OAASr: Oxaloacetate synthase, reversible | Citrate + CoA + H+ ⇌ Acetyl-CoA + H2O + Oxaloacetate | cytosol | 2.3.3.1, 2.3.3.3, 4.1.3.7 | 765070.3.1026.peg or 765070.3.538.peg | -
MDH: Malate Dehydrogenase | L-malate + NAD+ ⇌ H+ + NADH + Oxaloacetate | cytosol | 1.1.1.299, 1.1.1.37 | 765070.3.366_38.peg | -
OAACLi: ITP oxaloacetate carboxy lyase adding ITP phosphoenolpyruvate forming, irreversible | ITP(3-) + Oxaloacetate → CO2 + IDP(3-) + Phosphoenolpyruvate | cytosol | - | HMPREF9568_RS02240 | -
PPCKr: phosphoenolpyruvate carboxykinase | ATP + Oxaloacetate ⇌ ADP + CO2 + Phosphoenolpyruvate | cytosol | 4.1.1.49 | - | -
SUCD4: succinate dehyrdogenase | FADH2 + Ubiquinone-8 ⇌ FAD + Ubiquinol-8 | cytosol | 1.3.99.1 | (HMPREF9568_RS01045 or HMPREF9568_RS06415) and (HMPREF9568_RS01050 or HMPREF9568_RS06410) | -
FRD2: fumarate reductase | Fumarate + Menaquinol 8 → Menaquinone 8 + Succinate | cytosol | 1.3.99.1 | 765070.3.1011_23.peg or 765070.3.2183_23.peg or 765070.3.2184_22.peg | -
SUCDimq: succinate dehydrogenase (irreversible) (menaquinone8) | Menaquinone 8 + Succinate → Fumarate + Menaquinol 8 | cytosol | - | 765070.3.1009_30.peg or 765070.3.2185_30.peg | -
FRD3: fumarate reductase | 2-Demethylmenaquinol 8 + Fumarate → 2-Demethylmenaquinone 8 + Succinate | cytosol | 1.3.99.1 | 765070.3.1011_23.peg or 765070.3.2183_23.peg or 765070.3.2184_22.peg | -
SUCD1i: succinate dehydrogenase | FAD + Succinate → FADH2 + Fumarate | cytosol | - | - | -
FRD7: fumarate reductase | Fumarate + Ubiquinol-8 → Ubiquinone-8 + Succinate | cytosol | 1.3.99.1 | - | -
SUCDi: succinate dehydrogenase (irreversible) | Ubiquinone-8 + Succinate → Fumarate + Ubiquinol-8 | cytosol | 1.3.5.2 | 765070.3.1009_30.peg or 765070.3.2185_30.peg | -
FUM: Fumarase | Fumarate + H2O ⇌ L-malate | cytosol | 4.2.1.2 | 765070.3.1518_36.peg or 765070.3.1688_36.peg | -
ME1: malic enzyme (NAD) | L-malate + NAD+ → CO2 + NADH + Pyruvate | cytosol | 1.1.1.38 | HMPREF9568_RS05120 or HMPREF9568_RS00755 | -
SUCOAS: succinyl-CoA synthetase (ADP-forming) | ATP + CoA + Succinate ⇌ ADP + phosphate + Succinyl-CoA | cytosol | 6.2.1.5 | 765070.3.381_20.peg or 765070.3.382_21.peg | -
r0556ci: succinyl-CoA:enzyme N6-(dihydrolipoyl)lysine S-succinyltransferase, irreversible | dihydrolipoamide + Succinyl-CoA → S-Succinyldihydrolipoamide + CoA | cytosol | - | 765070.3.1868_11.peg | -

Genes: 765070.3.1868_11.peg, WP_002515680.1, HMPREF9568_RS01585, 765070.3.1011_23.peg, 765070.3.2183_23.peg, 765070.3.2184_22.peg, 765070.3.1518_36.peg, 765070.3.1688_36.peg, 765070.3.362_10.peg, 765070.3.366_38.peg, HMPREF9568_RS05120, HMPREF9568_RS00755, HMPREF9568_RS02240, 765070.3.1026.peg, 765070.3.538.peg, 765070.3.527_14.peg, 765070.3.528_15.peg, HMPREF9568_RS01045, HMPREF9568_RS06415, HMPREF9568_RS01050, HMPREF9568_RS06410, 765070.3.1009_30.peg, 765070.3.2185_30.peg, 765070.3.381_20.peg, 765070.3.382_21.peg